filtered-Reactions.tbl (DriesClose/Validation-PaRMMoSaHN): methylerythritol phosphate pathway II
Organism: an organism or community that the file does not name
3 reactions and 4 genes.

1. Isopentenyl-diphosphate delta3-delta2-isomerase, EC 5.3.3.2
   Isopentenyldiphosphate <-> DMAPP  (cytosol)
   Genes: KDHFCO_02235
   KEGG R01123; MetaNetX MNXR100796

2. 1-Deoxy-D-xylulose-5-phosphate pyruvate-lyase (carboxylating), EC 2.2.1.7, 4.1.3.37
   H+ + Pyruvate + Glyceraldehyde3-phosphate -> CO2 + 1-deoxy-D-xylulose5-phosphate  (cytosol)
   Genes: KDHFCO_03955 or KDHFCO_05335 or KDHFCO_05340
   KEGG R05636; MetaNetX MNXR97831

3. Isopentenyl phosphate isomerase, EC 5.3.3.2
   Isopentenyl phosphate <-> DMAP  (cytosol)
   Genes: KDHFCO_02235